bin22.fa_assembly.RAST.mdl (vicru93/Community-scale-metabolic-modelling-in-AD): Fatty acid biosynthesis
Organism: an organism or community that the file does not name
22 reactions and 22 genes.
The model file names no subsystems; reactions are grouped by the subsystem or pathway that their identifiers have in BiGG, VMH, KEGG or MetaCyc, so a group may be only a fragment of its pathway.

reaction | equation | compartment | EC | gene rule | PMID
biotin-carboxyl-carrier-protein:carbon-dioxide ligase (ADP-forming) | ATP + H2CO3 + Holo-[carboxylase] -> ADP + Phosphate + H+ + Carboxybiotin-carboxyl-carrier protein | cytosol | 6.3.4.14 | bin22.fa_assembly.RAST.CDS.2585 and bin22.fa_assembly.RAST.CDS.2586 and bin22.fa_assembly.RAST.CDS.2586_mRNA and bin22.fa_assembly.RAST.CDS.2585_mRNA | -
Dodecanoyl-[acyl-carrier protein]:malonyl-CoA C-acyltransferase(decarboxylating, oxoacyl- and enoyl-reducing) | NADH + 2 H+ + (2E)-Dodecenoyl-[acp] -> NAD + Dodecanoyl-ACP | cytosol | 2.3.1.86, 1.3.1.9 | bin22.fa_assembly.RAST.CDS.2351 | -
dodecanoyl-[acyl-carrier-protein]:malonyl-[acyl-carrier-protein] C-acyltransferase (decarboxylating) | Dodecanoyl-ACP + Malonyl-acyl-carrierprotein- -> CO2 + 3-oxotetradecanoyl-acp + ACP | cytosol | 2.3.1.41, 2.3.1.86, 2.3.1.180, 2.3.1.85, 2.3.1.179 | (bin22.fa_assembly.RAST.CDS.2350_mRNA and bin22.fa_assembly.RAST.CDS.2350) or (bin22.fa_assembly.RAST.CDS.2206 and bin22.fa_assembly.RAST.CDS.2206_mRNA) | -
[Acyl-carrier-protein] acetyltransferase | CoA + H+ + hexadecanoyl-acp <-> Palmitoyl-CoA + ACP | cytosol | - | bin22.fa_assembly.RAST.CDS.2209 and bin22.fa_assembly.RAST.CDS.2209_mRNA | -
Malonyl-CoA:[acyl-carrier-protein] S-malonyltransferase | H+ + Malonyl-CoA + ACP <-> CoA + Malonyl-acyl-carrierprotein- | cytosol | 2.3.1.85, 2.3.1.39, 2.3.1.86 | bin22.fa_assembly.RAST.CDS.2209 and bin22.fa_assembly.RAST.CDS.2207 and bin22.fa_assembly.RAST.CDS.2209_mRNA and bin22.fa_assembly.RAST.CDS.2207_mRNA | -
butyryl-[acyl-carrier protein]:malonyl-[acyl-carrier-protein] C-acyltransferase (decarboxylating) | Butyryl-ACP + Malonyl-acyl-carrierprotein- -> CO2 + 3-Oxohexanoyl-[acp] + ACP | cytosol | 2.3.1.41, 2.3.1.86, 2.3.1.180, 2.3.1.85, 2.3.1.179 | (bin22.fa_assembly.RAST.CDS.2350_mRNA and bin22.fa_assembly.RAST.CDS.2350) or (bin22.fa_assembly.RAST.CDS.2206 and bin22.fa_assembly.RAST.CDS.2206_mRNA) | -
acetyl-CoA:[acyl-carrier-protein] S-acetyltransferase | Acetyl-CoA + ACP <-> CoA + Acetyl-ACP | cytosol | 2.3.1.38, 2.3.1.86, 2.3.1.180, 2.3.1.85, 2.3.1.179 | bin22.fa_assembly.RAST.CDS.2207 and bin22.fa_assembly.RAST.CDS.2207_mRNA | -
Acyl-[acyl-carrier-protein]:malonyl-[acyl-carrier-protein] C-acyltransferase (decarboxylating) | Malonyl-acyl-carrierprotein- + Acetyl-ACP -> CO2 + Acetoacetyl-ACP + ACP | cytosol | 2.3.1.41, 2.3.1.86, 2.3.1.180, 2.3.1.85, 2.3.1.179 | (bin22.fa_assembly.RAST.CDS.2350_mRNA and bin22.fa_assembly.RAST.CDS.2350) or (bin22.fa_assembly.RAST.CDS.2206 and bin22.fa_assembly.RAST.CDS.2206_mRNA) | -
hexanoyl-[acyl-carrier protein]:malonyl-[acyl-carrier-protein] C-acyltransferase (decarboxylating) | H+ + Hexanoyl-ACP + Malonyl-acyl-carrierprotein- -> CO2 + 3-oxooctanoyl-acp + ACP | cytosol | 2.3.1.41, 2.3.1.86, 2.3.1.180, 2.3.1.85, 2.3.1.179 | (bin22.fa_assembly.RAST.CDS.2350_mRNA and bin22.fa_assembly.RAST.CDS.2350) or (bin22.fa_assembly.RAST.CDS.2206 and bin22.fa_assembly.RAST.CDS.2206_mRNA) | -
FabH | Acetyl-CoA + Malonyl-acyl-carrierprotein- -> CoA + CO2 + Acetoacetyl-ACP | cytosol | 2.3.1.180 | bin22.fa_assembly.RAST.CDS.2350 | -
Decanoyl-[acyl-carrier protein]:malonyl-[acyl-carrier-protein] C-acyltransferase (decarboxylating) | Decanoyl-ACP + Malonyl-acyl-carrierprotein- -> CO2 + 3-oxododecanoyl-acp + ACP | cytosol | 2.3.1.41, 2.3.1.86, 2.3.1.180, 2.3.1.85, 2.3.1.179 | (bin22.fa_assembly.RAST.CDS.2350_mRNA and bin22.fa_assembly.RAST.CDS.2350) or (bin22.fa_assembly.RAST.CDS.2206 and bin22.fa_assembly.RAST.CDS.2206_mRNA) | -
Tetradecanoyl-[acyl-carrier protein]:malonyl-[acyl-carrier-protein] C-acyltransferase (decarboxylating) | Myristoyl-ACP + Malonyl-acyl-carrierprotein- -> CO2 + 3-oxohexadecanoyl-acp + ACP | cytosol | 2.3.1.41, 2.3.1.86, 2.3.1.180, 2.3.1.85, 2.3.1.179 | (bin22.fa_assembly.RAST.CDS.2350_mRNA and bin22.fa_assembly.RAST.CDS.2350) or (bin22.fa_assembly.RAST.CDS.2206 and bin22.fa_assembly.RAST.CDS.2206_mRNA) | -
Octanoyl-[acyl-carrier protein]:malonyl-[acyl-carrier-protein] C-acyltransferase (decarboxylating) | Octanoyl-ACP + Malonyl-acyl-carrierprotein- -> CO2 + 3-oxodecanoyl-acp + ACP | cytosol | 2.3.1.41, 2.3.1.86, 2.3.1.180, 2.3.1.85, 2.3.1.179 | (bin22.fa_assembly.RAST.CDS.2350_mRNA and bin22.fa_assembly.RAST.CDS.2350) or (bin22.fa_assembly.RAST.CDS.2206 and bin22.fa_assembly.RAST.CDS.2206_mRNA) | -
fatty-acyl-ACP synthase (n-C16:0ACP), mitochondrial | 2 NADPH + H+ + Myristoyl-ACP + Malonyl-acyl-carrierprotein- -> H2O + 2 NADP + CO2 + ACP + Palmitoyl-ACP | cytosol | - | - | -
Decanoyl-[acyl-carrier protein]:malonyl-CoA C-acyltransferase(decarboxylating, oxoacyl- and enoyl-reducing) | NADH + 2 H+ + (2E)-Decenoyl-[acp] -> NAD + Decanoyl-ACP | cytosol | 2.3.1.86, 1.3.1.9 | bin22.fa_assembly.RAST.CDS.2351 | -
Butyryl-[acyl-carrier protein]:malonyl-CoA C-acyltransferase(decarboxylating, oxoacyl- and enoyl-reducing) | NADH + 2 H+ + But-2-enoyl-[acyl-carrier protein] -> NAD + Butyryl-ACP | cytosol | 2.3.1.86, 1.3.1.9 | bin22.fa_assembly.RAST.CDS.2351 | -
Octanoyl-[acyl-carrier protein]:malonyl-CoA C-acyltransferase(decarboxylating, oxoacyl- and enoyl-reducing) | NADH + H+ + (2E)-Octenoyl-[acp] -> NAD + Octanoyl-ACP | cytosol | 2.3.1.86, 1.3.1.9 | bin22.fa_assembly.RAST.CDS.2351 | -
Palmitate:CoA ligase (AMP-forming) | ATP + CoA + Palmitate -> PPi + AMP + H+ + Palmitoyl-CoA | cytosol | 6.2.1.3 | bin22.fa_assembly.RAST.CDS.1204 and bin22.fa_assembly.RAST.CDS.179_mRNA and bin22.fa_assembly.RAST.CDS.1484 and bin22.fa_assembly.RAST.CDS.1484_mRNA and bin22.fa_assembly.RAST.CDS.1204_mRNA and bin22.fa_assembly.RAST.CDS.179 and bin22.fa_assembly.RAST.CDS.649 and bin22.fa_assembly.RAST.CDS.649_mRNA | -
Acetyl-CoA:carbon-dioxide ligase (ADP-forming) | ATP + Acetyl-CoA + H2CO3 -> ADP + Phosphate + H+ + Malonyl-CoA | cytosol | 6.4.1.2 | bin22.fa_assembly.RAST.CDS.153 or bin22.fa_assembly.RAST.CDS.153 | -
Hexadecanoyl-[acyl-carrier protein]:malonyl-CoA C-acyltransferase(decarboxylating, oxoacyl- and enoyl-reducing) | NADH + H+ + (2E)-Hexadecenoyl-[acp] -> NAD + hexadecanoyl-acp | cytosol | 2.3.1.86, 1.3.1.9 | bin22.fa_assembly.RAST.CDS.2351 | -
Tetradecanoyl-[acyl-carrier protein]:malonyl-CoA C-acyltransferase(decarboxylating, oxoacyl- and enoyl-reducing) | NADH + 2 H+ + (2E)-Tetradecenoyl-[acp] -> NAD + Myristoyl-ACP | cytosol | 2.3.1.86, 1.3.1.9 | bin22.fa_assembly.RAST.CDS.2351 | -
Hexanoyl-[acyl-carrier protein]:malonyl-CoA C-acyltransferase(decarboxylating, oxoacyl- and enoyl-reducing) | NADH + H+ + (2E)-Hexenoyl-[acp] -> NAD + Hexanoyl-ACP | cytosol | 2.3.1.86, 1.3.1.9 | bin22.fa_assembly.RAST.CDS.2351 | -